One subsystem of Genome-scale metabolic model for hepatocytes, iHepatocytes2322 (SysBioChalmers/EnzymeConstrained_humanModels), a genome-scale metabolic model of Homo sapiens: 8 reactions and 3 genes.

reaction | equation | compartment | EC | gene rule | PMID
HMR_8664 | (3S)-citramalyl-CoA_C26H42N7O20P3S <=> H2O_H2O + itaconyl-CoA_C26H40N7O19P3S | mitochondrion | 4.2.1.56 | - | -
HMR_8665 | (3S)-citramalyl-CoA_C26H42N7O20P3S <=> H2O_H2O + mesaconyl-CoA_C26H40N7O19P3S | mitochondrion | 4.2.1.56 | - | -
HMR_8669 | H2O_H2O + mesaconyl-CoA_C26H40N7O19P3S => acetyl-CoA_C23H38N7O17P3S + pyruvate_C3H4O3 | mitochondrion | - | - | -
HMR_8667 | ADP_C10H15N5O10P2 + mesaconyl-CoA_C26H40N7O19P3S + Pi_H3PO4 <=> ATP_C10H16N5O13P3 + CoA_C21H36N7O16P3S + mesaconate_C5H6O4 | mitochondrion | 6.2.1.5 | (SUCLA2) or (SUCLG1) or (SUCLG2) | -
HMR_8663 | ADP_C10H15N5O10P2 + itaconyl-CoA_C26H40N7O19P3S + Pi_H3PO4 <=> ATP_C10H16N5O13P3 + CoA_C21H36N7O16P3S + itaconate_C5H6O4 | mitochondrion | 6.2.1.5 | (SUCLA2) or (SUCLG1) or (SUCLG2) | -
HMR_8662 | CoA_C21H36N7O16P3S + GTP_C10H16N5O14P3 + itaconate_C5H6O4 <=> GDP_C10H15N5O11P2 + itaconyl-CoA_C26H40N7O19P3S + Pi_H3PO4 | mitochondrion | 6.2.1.5 | (SUCLA2) or (SUCLG1) or (SUCLG2) | -
HMR_8668 | CoA_C21H36N7O16P3S + GTP_C10H16N5O14P3 + mesaconate_C5H6O4 <=> GDP_C10H15N5O11P2 + mesaconyl-CoA_C26H40N7O19P3S + Pi_H3PO4 | mitochondrion | 6.2.1.5 | (SUCLA2) or (SUCLG1) or (SUCLG2) | -
HMR_8666 | (3S)-citramalyl-CoA_C26H42N7O20P3S => acetyl-CoA_C23H38N7O17P3S + pyruvate_C3H4O3 | mitochondrion | 4.1.3.25 | - | -

Subsystem: C5-branched dibasic acid metabolism